One subsystem of Model Exported from COBRA Toolbox (emilpaulitz/PCM), a genome-scale metabolic model of an organism or community that the file does not name: 5926 reactions and 125 genes (part 56 of 225).

2019. photosystem II, EC 1.10.3.9
   2 H2O, water [chloroplast] + 4 H+, proton [chloroplast] + 4 Photon [chloroplast] + 2 Plastoquinone-9 [chloroplast] + 0.00847227 prot_G00024 [chloroplast] + 0.00585607 prot_G00137 [chloroplast] + 0.00852701 prot_G00232 [chloroplast] + 0.0043989 prot_G00284 [chloroplast] + 0.00411388 prot_G00503 [chloroplast] + 0.00354605 prot_G00579 [chloroplast] + 0.00334461 prot_G00816 [chloroplast] + 0.00747528 prot_G01199 [chloroplast] + 0.0106338 prot_G01365 [chloroplast] + 0.0118793 prot_G01589 [chloroplast] + 0.0170967 prot_G01717 [chloroplast] + 0.0033811 prot_G01765 [chloroplast] + 0.014829 prot_G01779 [chloroplast] + 0.0144323 prot_P56761 [chloroplast] + 0.00342562 prot_P56779 [chloroplast] + 0.00150243 prot_P56781 [chloroplast] + 0.0025454 prot_P56782 [chloroplast] + 0.00239724 prot_P56790 [chloroplast] + 0.00163125 prot_P60129 [chloroplast] + 0.00139477 prot_P61839 [chloroplast] + 0.00161446 prot_P62095 [chloroplast] + 0.00152104 prot_P62100 [chloroplast] + 0.00138054 prot_P62109 [chloroplast] + 0.00172321 prot_P62113 [chloroplast] -> O2, oxygen [chloroplast] + 4 H+, proton [thylakoidLumen] + 2 Plastoquinol-9 [chloroplast]
   Genes: ATTanz_1_CG10300 and ATTanz_1_CG10430 and ATTanz_1_CG11150 and ATTanz_1_CG11360 and ATTanz_1_1G15490 and ATTanz_1_1G42390 and ATTanz_1_1G59910 and ATTanz_1_1G70640 and ATTanz_1_2G14190 and ATTanz_1_2G29960 and ATTanz_1_3G30260 and ATTanz_1_4G14150 and ATTanz_1_5G66040 and AtCg00070 and AtCg00080 and AtCg00220 and AtCg00270 and AtCg00300 and AtCg00550 and AtCg00560 and AtCg00570 and AtCg00580 and AtCg00690 and AtCg00700
   KEGG R09503; MetaNetX MNXR112923

2020. photosystem II, EC 1.10.3.9
   2 H2O, water [chloroplast] + 4 H+, proton [chloroplast] + 4 Photon [chloroplast] + 2 Plastoquinone-9 [chloroplast] + 0.00847227 prot_G00024 [chloroplast] + 0.00585607 prot_G00137 [chloroplast] + 0.00852701 prot_G00232 [chloroplast] + 0.0043989 prot_G00284 [chloroplast] + 0.00411388 prot_G00503 [chloroplast] + 0.00354605 prot_G00579 [chloroplast] + 0.00334461 prot_G00816 [chloroplast] + 0.00747528 prot_G01199 [chloroplast] + 0.0106338 prot_G01365 [chloroplast] + 0.0033811 prot_G01664 [chloroplast] + 0.0170967 prot_G01673 [chloroplast] + 0.0266649 prot_G01698 [chloroplast] + 0.0118793 prot_G01706 [chloroplast] + 0.0144323 prot_P56761 [chloroplast] + 0.00342562 prot_P56779 [chloroplast] + 0.00150243 prot_P56781 [chloroplast] + 0.0025454 prot_P56782 [chloroplast] + 0.00239724 prot_P56790 [chloroplast] + 0.00163125 prot_P60129 [chloroplast] + 0.00139477 prot_P61839 [chloroplast] + 0.00161446 prot_P62095 [chloroplast] + 0.00152104 prot_P62100 [chloroplast] + 0.00138054 prot_P62109 [chloroplast] + 0.00172321 prot_P62113 [chloroplast] -> O2, oxygen [chloroplast] + 4 H+, proton [thylakoidLumen] + 2 Plastoquinol-9 [chloroplast]
   Genes: ATTanz_1_CG10190 and ATTanz_1_CG10540 and ATTanz_1_CG11250 and ATTanz_1_CG11260 and ATTanz_1_1G15490 and ATTanz_1_1G42390 and ATTanz_1_1G59910 and ATTanz_1_1G70640 and ATTanz_1_2G14190 and ATTanz_1_2G29960 and ATTanz_1_3G30260 and ATTanz_1_4G14150 and ATTanz_1_5G66040 and AtCg00070 and AtCg00080 and AtCg00220 and AtCg00270 and AtCg00300 and AtCg00550 and AtCg00560 and AtCg00570 and AtCg00580 and AtCg00690 and AtCg00700
   KEGG R09503; MetaNetX MNXR112923

2021. photosystem II, EC 1.10.3.9
   2 H2O, water [chloroplast] + 4 H+, proton [chloroplast] + 4 Photon [chloroplast] + 2 Plastoquinone-9 [chloroplast] + 0.00847227 prot_G00024 [chloroplast] + 0.00585607 prot_G00137 [chloroplast] + 0.00852701 prot_G00232 [chloroplast] + 0.0043989 prot_G00284 [chloroplast] + 0.00411388 prot_G00503 [chloroplast] + 0.00354605 prot_G00579 [chloroplast] + 0.00334461 prot_G00816 [chloroplast] + 0.00747528 prot_G01199 [chloroplast] + 0.0106338 prot_G01365 [chloroplast] + 0.0266649 prot_G01698 [chloroplast] + 0.0118793 prot_G01706 [chloroplast] + 0.0033811 prot_G01740 [chloroplast] + 0.0167511 prot_G01767 [chloroplast] + 0.0144323 prot_P56761 [chloroplast] + 0.00342562 prot_P56779 [chloroplast] + 0.00150243 prot_P56781 [chloroplast] + 0.0025454 prot_P56782 [chloroplast] + 0.00239724 prot_P56790 [chloroplast] + 0.00163125 prot_P60129 [chloroplast] + 0.00139477 prot_P61839 [chloroplast] + 0.00161446 prot_P62095 [chloroplast] + 0.00152104 prot_P62100 [chloroplast] + 0.00138054 prot_P62109 [chloroplast] + 0.00172321 prot_P62113 [chloroplast] -> O2, oxygen [chloroplast] + 4 H+, proton [thylakoidLumen] + 2 Plastoquinol-9 [chloroplast]
   Genes: ATTanz_1_CG10190 and ATTanz_1_CG10540 and ATTanz_1_CG11160 and ATTanz_1_CG11350 and ATTanz_1_1G15490 and ATTanz_1_1G42390 and ATTanz_1_1G59910 and ATTanz_1_1G70640 and ATTanz_1_2G14190 and ATTanz_1_2G29960 and ATTanz_1_3G30260 and ATTanz_1_4G14150 and ATTanz_1_5G66040 and AtCg00070 and AtCg00080 and AtCg00220 and AtCg00270 and AtCg00300 and AtCg00550 and AtCg00560 and AtCg00570 and AtCg00580 and AtCg00690 and AtCg00700
   KEGG R09503; MetaNetX MNXR112923

2022. photosystem II, EC 1.10.3.9
   2 H2O, water [chloroplast] + 4 H+, proton [chloroplast] + 4 Photon [chloroplast] + 2 Plastoquinone-9 [chloroplast] + 0.00847227 prot_G00024 [chloroplast] + 0.00585607 prot_G00137 [chloroplast] + 0.00852701 prot_G00232 [chloroplast] + 0.0043989 prot_G00284 [chloroplast] + 0.00411388 prot_G00503 [chloroplast] + 0.00354605 prot_G00579 [chloroplast] + 0.00334461 prot_G00816 [chloroplast] + 0.00747528 prot_G01199 [chloroplast] + 0.0106338 prot_G01365 [chloroplast] + 0.0266649 prot_G01698 [chloroplast] + 0.0118793 prot_G01706 [chloroplast] + 0.0170967 prot_G01717 [chloroplast] + 0.0033811 prot_G01765 [chloroplast] + 0.0144323 prot_P56761 [chloroplast] + 0.00342562 prot_P56779 [chloroplast] + 0.00150243 prot_P56781 [chloroplast] + 0.0025454 prot_P56782 [chloroplast] + 0.00239724 prot_P56790 [chloroplast] + 0.00163125 prot_P60129 [chloroplast] + 0.00139477 prot_P61839 [chloroplast] + 0.00161446 prot_P62095 [chloroplast] + 0.00152104 prot_P62100 [chloroplast] + 0.00138054 prot_P62109 [chloroplast] + 0.00172321 prot_P62113 [chloroplast] -> O2, oxygen [chloroplast] + 4 H+, proton [thylakoidLumen] + 2 Plastoquinol-9 [chloroplast]
   Genes: ATTanz_1_CG10190 and ATTanz_1_CG10540 and ATTanz_1_CG11150 and ATTanz_1_CG11360 and ATTanz_1_1G15490 and ATTanz_1_1G42390 and ATTanz_1_1G59910 and ATTanz_1_1G70640 and ATTanz_1_2G14190 and ATTanz_1_2G29960 and ATTanz_1_3G30260 and ATTanz_1_4G14150 and ATTanz_1_5G66040 and AtCg00070 and AtCg00080 and AtCg00220 and AtCg00270 and AtCg00300 and AtCg00550 and AtCg00560 and AtCg00570 and AtCg00580 and AtCg00690 and AtCg00700
   KEGG R09503; MetaNetX MNXR112923

2023. photosystem II, EC 1.10.3.9
   2 H2O, water [chloroplast] + 4 H+, proton [chloroplast] + 4 Photon [chloroplast] + 2 Plastoquinone-9 [chloroplast] + 0.00847227 prot_G00024 [chloroplast] + 0.00585607 prot_G00137 [chloroplast] + 0.00852701 prot_G00232 [chloroplast] + 0.0043989 prot_G00284 [chloroplast] + 0.00411388 prot_G00503 [chloroplast] + 0.00354605 prot_G00579 [chloroplast] + 0.00334461 prot_G00816 [chloroplast] + 0.00747528 prot_G01199 [chloroplast] + 0.0106338 prot_G01365 [chloroplast] + 0.0033811 prot_G01664 [chloroplast] + 0.0266649 prot_G01696 [chloroplast] + 0.0118793 prot_G01726 [chloroplast] + 0.0167511 prot_G01767 [chloroplast] + 0.0144323 prot_P56761 [chloroplast] + 0.00342562 prot_P56779 [chloroplast] + 0.00150243 prot_P56781 [chloroplast] + 0.0025454 prot_P56782 [chloroplast] + 0.00239724 prot_P56790 [chloroplast] + 0.00163125 prot_P60129 [chloroplast] + 0.00139477 prot_P61839 [chloroplast] + 0.00161446 prot_P62095 [chloroplast] + 0.00152104 prot_P62100 [chloroplast] + 0.00138054 prot_P62109 [chloroplast] + 0.00172321 prot_P62113 [chloroplast] -> O2, oxygen [chloroplast] + 4 H+, proton [thylakoidLumen] + 2 Plastoquinol-9 [chloroplast]
   Genes: ATTanz_1_CG10040 and ATTanz_1_CG10590 and ATTanz_1_CG11260 and ATTanz_1_CG11350 and ATTanz_1_1G15490 and ATTanz_1_1G42390 and ATTanz_1_1G59910 and ATTanz_1_1G70640 and ATTanz_1_2G14190 and ATTanz_1_2G29960 and ATTanz_1_3G30260 and ATTanz_1_4G14150 and ATTanz_1_5G66040 and AtCg00070 and AtCg00080 and AtCg00220 and AtCg00270 and AtCg00300 and AtCg00550 and AtCg00560 and AtCg00570 and AtCg00580 and AtCg00690 and AtCg00700
   KEGG R09503; MetaNetX MNXR112923

2024. photosystem II, EC 1.10.3.9
   2 H2O, water [chloroplast] + 4 H+, proton [chloroplast] + 4 Photon [chloroplast] + 2 Plastoquinone-9 [chloroplast] + 0.00847227 prot_G00024 [chloroplast] + 0.00585607 prot_G00137 [chloroplast] + 0.00852701 prot_G00232 [chloroplast] + 0.0043989 prot_G00284 [chloroplast] + 0.00411388 prot_G00503 [chloroplast] + 0.00354605 prot_G00579 [chloroplast] + 0.00334461 prot_G00816 [chloroplast] + 0.00721216 prot_G01079 [chloroplast] + 0.0106338 prot_G01365 [chloroplast] + 0.0033811 prot_G01636 [chloroplast] + 0.0170967 prot_G01639 [chloroplast] + 0.0266649 prot_G01698 [chloroplast] + 0.0118793 prot_G01761 [chloroplast] + 0.0144323 prot_P56761 [chloroplast] + 0.00342562 prot_P56779 [chloroplast] + 0.00150243 prot_P56781 [chloroplast] + 0.0025454 prot_P56782 [chloroplast] + 0.00239724 prot_P56790 [chloroplast] + 0.00163125 prot_P60129 [chloroplast] + 0.00139477 prot_P61839 [chloroplast] + 0.00161446 prot_P62095 [chloroplast] + 0.00152104 prot_P62100 [chloroplast] + 0.00138054 prot_P62109 [chloroplast] + 0.00172321 prot_P62113 [chloroplast] -> O2, oxygen [chloroplast] + 4 H+, proton [thylakoidLumen] + 2 Plastoquinol-9 [chloroplast]
   Genes: ATTanz_1_CG10540 and ATTanz_1_CG10930 and ATTanz_1_CG11040 and ATTanz_1_CG12230 and ATTanz_1_1G15490 and ATTanz_1_1G42390 and ATTanz_1_1G59910 and ATTanz_1_1G70640 and ATTanz_1_2G14190 and ATTanz_1_2G29960 and ATTanz_1_3G30260 and ATTanz_1_4G28350 and ATTanz_1_5G66040 and AtCg00070 and AtCg00080 and AtCg00220 and AtCg00270 and AtCg00300 and AtCg00550 and AtCg00560 and AtCg00570 and AtCg00580 and AtCg00690 and AtCg00700
   KEGG R09503; MetaNetX MNXR112923

2025. photosystem II, EC 1.10.3.9
   2 H2O, water [chloroplast] + 4 H+, proton [chloroplast] + 4 Photon [chloroplast] + 2 Plastoquinone-9 [chloroplast] + 0.00847227 prot_G00024 [chloroplast] + 0.00585607 prot_G00137 [chloroplast] + 0.00852701 prot_G00232 [chloroplast] + 0.0043989 prot_G00284 [chloroplast] + 0.00411388 prot_G00503 [chloroplast] + 0.00354605 prot_G00579 [chloroplast] + 0.00334461 prot_G00816 [chloroplast] + 0.00747528 prot_G01199 [chloroplast] + 0.0106338 prot_G01365 [chloroplast] + 0.0170967 prot_G01673 [chloroplast] + 0.0266649 prot_G01696 [chloroplast] + 0.0118793 prot_G01726 [chloroplast] + 0.0033811 prot_G01765 [chloroplast] + 0.0144323 prot_P56761 [chloroplast] + 0.00342562 prot_P56779 [chloroplast] + 0.00150243 prot_P56781 [chloroplast] + 0.0025454 prot_P56782 [chloroplast] + 0.00239724 prot_P56790 [chloroplast] + 0.00163125 prot_P60129 [chloroplast] + 0.00139477 prot_P61839 [chloroplast] + 0.00161446 prot_P62095 [chloroplast] + 0.00152104 prot_P62100 [chloroplast] + 0.00138054 prot_P62109 [chloroplast] + 0.00172321 prot_P62113 [chloroplast] -> O2, oxygen [chloroplast] + 4 H+, proton [thylakoidLumen] + 2 Plastoquinol-9 [chloroplast]
   Genes: ATTanz_1_CG10040 and ATTanz_1_CG10590 and ATTanz_1_CG11250 and ATTanz_1_CG11360 and ATTanz_1_1G15490 and ATTanz_1_1G42390 and ATTanz_1_1G59910 and ATTanz_1_1G70640 and ATTanz_1_2G14190 and ATTanz_1_2G29960 and ATTanz_1_3G30260 and ATTanz_1_4G14150 and ATTanz_1_5G66040 and AtCg00070 and AtCg00080 and AtCg00220 and AtCg00270 and AtCg00300 and AtCg00550 and AtCg00560 and AtCg00570 and AtCg00580 and AtCg00690 and AtCg00700
   KEGG R09503; MetaNetX MNXR112923

2026. photosystem II, EC 1.10.3.9
   2 H2O, water [chloroplast] + 4 H+, proton [chloroplast] + 4 Photon [chloroplast] + 2 Plastoquinone-9 [chloroplast] + 0.00847227 prot_G00024 [chloroplast] + 0.00585607 prot_G00137 [chloroplast] + 0.00852701 prot_G00232 [chloroplast] + 0.0043989 prot_G00284 [chloroplast] + 0.00411388 prot_G00503 [chloroplast] + 0.00354605 prot_G00579 [chloroplast] + 0.00334461 prot_G00816 [chloroplast] + 0.00747528 prot_G01199 [chloroplast] + 0.0106338 prot_G01365 [chloroplast] + 0.0266649 prot_G01696 [chloroplast] + 0.0118793 prot_G01726 [chloroplast] + 0.0170967 prot_G01731 [chloroplast] + 0.0033811 prot_G01740 [chloroplast] + 0.0144323 prot_P56761 [chloroplast] + 0.00342562 prot_P56779 [chloroplast] + 0.00150243 prot_P56781 [chloroplast] + 0.0025454 prot_P56782 [chloroplast] + 0.00239724 prot_P56790 [chloroplast] + 0.00163125 prot_P60129 [chloroplast] + 0.00139477 prot_P61839 [chloroplast] + 0.00161446 prot_P62095 [chloroplast] + 0.00152104 prot_P62100 [chloroplast] + 0.00138054 prot_P62109 [chloroplast] + 0.00172321 prot_P62113 [chloroplast] -> O2, oxygen [chloroplast] + 4 H+, proton [thylakoidLumen] + 2 Plastoquinol-9 [chloroplast]
   Genes: ATTanz_1_CG10040 and ATTanz_1_CG10590 and ATTanz_1_CG11160 and ATTanz_1_CG11450 and ATTanz_1_1G15490 and ATTanz_1_1G42390 and ATTanz_1_1G59910 and ATTanz_1_1G70640 and ATTanz_1_2G14190 and ATTanz_1_2G29960 and ATTanz_1_3G30260 and ATTanz_1_4G14150 and ATTanz_1_5G66040 and AtCg00070 and AtCg00080 and AtCg00220 and AtCg00270 and AtCg00300 and AtCg00550 and AtCg00560 and AtCg00570 and AtCg00580 and AtCg00690 and AtCg00700
   KEGG R09503; MetaNetX MNXR112923

2027. photosystem II, EC 1.10.3.9
   2 H2O, water [chloroplast] + 4 H+, proton [chloroplast] + 4 Photon [chloroplast] + 2 Plastoquinone-9 [chloroplast] + 0.00847227 prot_G00024 [chloroplast] + 0.00585607 prot_G00137 [chloroplast] + 0.00852701 prot_G00232 [chloroplast] + 0.0043989 prot_G00284 [chloroplast] + 0.00411388 prot_G00503 [chloroplast] + 0.00354605 prot_G00579 [chloroplast] + 0.00334461 prot_G00816 [chloroplast] + 0.00747528 prot_G01199 [chloroplast] + 0.0106338 prot_G01365 [chloroplast] + 0.0266649 prot_G01696 [chloroplast] + 0.0170967 prot_G01717 [chloroplast] + 0.0033811 prot_G01722 [chloroplast] + 0.0118793 prot_G01726 [chloroplast] + 0.0144323 prot_P56761 [chloroplast] + 0.00342562 prot_P56779 [chloroplast] + 0.00150243 prot_P56781 [chloroplast] + 0.0025454 prot_P56782 [chloroplast] + 0.00239724 prot_P56790 [chloroplast] + 0.00163125 prot_P60129 [chloroplast] + 0.00139477 prot_P61839 [chloroplast] + 0.00161446 prot_P62095 [chloroplast] + 0.00152104 prot_P62100 [chloroplast] + 0.00138054 prot_P62109 [chloroplast] + 0.00172321 prot_P62113 [chloroplast] -> O2, oxygen [chloroplast] + 4 H+, proton [thylakoidLumen] + 2 Plastoquinol-9 [chloroplast]
   Genes: ATTanz_1_CG10040 and ATTanz_1_CG10590 and ATTanz_1_CG11150 and ATTanz_1_CG11460 and ATTanz_1_1G15490 and ATTanz_1_1G42390 and ATTanz_1_1G59910 and ATTanz_1_1G70640 and ATTanz_1_2G14190 and ATTanz_1_2G29960 and ATTanz_1_3G30260 and ATTanz_1_4G14150 and ATTanz_1_5G66040 and AtCg00070 and AtCg00080 and AtCg00220 and AtCg00270 and AtCg00300 and AtCg00550 and AtCg00560 and AtCg00570 and AtCg00580 and AtCg00690 and AtCg00700
   KEGG R09503; MetaNetX MNXR112923

2028. photosystem II, EC 1.10.3.9
   2 H2O, water [chloroplast] + 4 H+, proton [chloroplast] + 4 Photon [chloroplast] + 2 Plastoquinone-9 [chloroplast] + 0.00847227 prot_G00024 [chloroplast] + 0.00585607 prot_G00137 [chloroplast] + 0.00852701 prot_G00232 [chloroplast] + 0.0043989 prot_G00284 [chloroplast] + 0.00411388 prot_G00503 [chloroplast] + 0.00354605 prot_G00579 [chloroplast] + 0.00334461 prot_G00816 [chloroplast] + 0.00747528 prot_G01199 [chloroplast] + 0.0106338 prot_G01365 [chloroplast] + 0.0118793 prot_G01589 [chloroplast] + 0.0033811 prot_G01636 [chloroplast] + 0.0266649 prot_G01698 [chloroplast] + 0.0167511 prot_G01767 [chloroplast] + 0.0144323 prot_P56761 [chloroplast] + 0.00342562 prot_P56779 [chloroplast] + 0.00150243 prot_P56781 [chloroplast] + 0.0025454 prot_P56782 [chloroplast] + 0.00239724 prot_P56790 [chloroplast] + 0.00163125 prot_P60129 [chloroplast] + 0.00139477 prot_P61839 [chloroplast] + 0.00161446 prot_P62095 [chloroplast] + 0.00152104 prot_P62100 [chloroplast] + 0.00138054 prot_P62109 [chloroplast] + 0.00172321 prot_P62113 [chloroplast] -> O2, oxygen [chloroplast] + 4 H+, proton [thylakoidLumen] + 2 Plastoquinol-9 [chloroplast]
   Genes: ATTanz_1_CG10300 and ATTanz_1_CG10540 and ATTanz_1_CG11040 and ATTanz_1_CG11350 and ATTanz_1_1G15490 and ATTanz_1_1G42390 and ATTanz_1_1G59910 and ATTanz_1_1G70640 and ATTanz_1_2G14190 and ATTanz_1_2G29960 and ATTanz_1_3G30260 and ATTanz_1_4G14150 and ATTanz_1_5G66040 and AtCg00070 and AtCg00080 and AtCg00220 and AtCg00270 and AtCg00300 and AtCg00550 and AtCg00560 and AtCg00570 and AtCg00580 and AtCg00690 and AtCg00700
   KEGG R09503; MetaNetX MNXR112923

2029. photosystem II, EC 1.10.3.9
   2 H2O, water [chloroplast] + 4 H+, proton [chloroplast] + 4 Photon [chloroplast] + 2 Plastoquinone-9 [chloroplast] + 0.00847227 prot_G00024 [chloroplast] + 0.00585607 prot_G00137 [chloroplast] + 0.00852701 prot_G00232 [chloroplast] + 0.0043989 prot_G00284 [chloroplast] + 0.00411388 prot_G00503 [chloroplast] + 0.00354605 prot_G00579 [chloroplast] + 0.00334461 prot_G00816 [chloroplast] + 0.00747528 prot_G01199 [chloroplast] + 0.0106338 prot_G01365 [chloroplast] + 0.0118793 prot_G01589 [chloroplast] + 0.0170967 prot_G01601 [chloroplast] + 0.0266649 prot_G01698 [chloroplast] + 0.0033811 prot_G01765 [chloroplast] + 0.0144323 prot_P56761 [chloroplast] + 0.00342562 prot_P56779 [chloroplast] + 0.00150243 prot_P56781 [chloroplast] + 0.0025454 prot_P56782 [chloroplast] + 0.00239724 prot_P56790 [chloroplast] + 0.00163125 prot_P60129 [chloroplast] + 0.00139477 prot_P61839 [chloroplast] + 0.00161446 prot_P62095 [chloroplast] + 0.00152104 prot_P62100 [chloroplast] + 0.00138054 prot_P62109 [chloroplast] + 0.00172321 prot_P62113 [chloroplast] -> O2, oxygen [chloroplast] + 4 H+, proton [thylakoidLumen] + 2 Plastoquinol-9 [chloroplast]
   Genes: ATTanz_1_CG10300 and ATTanz_1_CG10540 and ATTanz_1_CG11030 and ATTanz_1_CG11360 and ATTanz_1_1G15490 and ATTanz_1_1G42390 and ATTanz_1_1G59910 and ATTanz_1_1G70640 and ATTanz_1_2G14190 and ATTanz_1_2G29960 and ATTanz_1_3G30260 and ATTanz_1_4G14150 and ATTanz_1_5G66040 and AtCg00070 and AtCg00080 and AtCg00220 and AtCg00270 and AtCg00300 and AtCg00550 and AtCg00560 and AtCg00570 and AtCg00580 and AtCg00690 and AtCg00700
   KEGG R09503; MetaNetX MNXR112923

2030. photosystem II, EC 1.10.3.9
   2 H2O, water [chloroplast] + 4 H+, proton [chloroplast] + 4 Photon [chloroplast] + 2 Plastoquinone-9 [chloroplast] + 0.00847227 prot_G00024 [chloroplast] + 0.00585607 prot_G00137 [chloroplast] + 0.00852701 prot_G00232 [chloroplast] + 0.0043989 prot_G00284 [chloroplast] + 0.00411388 prot_G00503 [chloroplast] + 0.00354605 prot_G00579 [chloroplast] + 0.00334461 prot_G00816 [chloroplast] + 0.00747528 prot_G01199 [chloroplast] + 0.0106338 prot_G01365 [chloroplast] + 0.0033811 prot_G01568 [chloroplast] + 0.0118793 prot_G01589 [chloroplast] + 0.0266649 prot_G01698 [chloroplast] + 0.0170967 prot_G01731 [chloroplast] + 0.0144323 prot_P56761 [chloroplast] + 0.00342562 prot_P56779 [chloroplast] + 0.00150243 prot_P56781 [chloroplast] + 0.0025454 prot_P56782 [chloroplast] + 0.00239724 prot_P56790 [chloroplast] + 0.00163125 prot_P60129 [chloroplast] + 0.00139477 prot_P61839 [chloroplast] + 0.00161446 prot_P62095 [chloroplast] + 0.00152104 prot_P62100 [chloroplast] + 0.00138054 prot_P62109 [chloroplast] + 0.00172321 prot_P62113 [chloroplast] -> O2, oxygen [chloroplast] + 4 H+, proton [thylakoidLumen] + 2 Plastoquinol-9 [chloroplast]
   Genes: ATTanz_1_CG10300 and ATTanz_1_CG10540 and ATTanz_1_CG10940 and ATTanz_1_CG11450 and ATTanz_1_1G15490 and ATTanz_1_1G42390 and ATTanz_1_1G59910 and ATTanz_1_1G70640 and ATTanz_1_2G14190 and ATTanz_1_2G29960 and ATTanz_1_3G30260 and ATTanz_1_4G14150 and ATTanz_1_5G66040 and AtCg00070 and AtCg00080 and AtCg00220 and AtCg00270 and AtCg00300 and AtCg00550 and AtCg00560 and AtCg00570 and AtCg00580 and AtCg00690 and AtCg00700
   KEGG R09503; MetaNetX MNXR112923

2031. photosystem II, EC 1.10.3.9
   2 H2O, water [chloroplast] + 4 H+, proton [chloroplast] + 4 Photon [chloroplast] + 2 Plastoquinone-9 [chloroplast] + 0.00847227 prot_G00024 [chloroplast] + 0.00585607 prot_G00137 [chloroplast] + 0.00852701 prot_G00232 [chloroplast] + 0.0043989 prot_G00284 [chloroplast] + 0.00411388 prot_G00503 [chloroplast] + 0.00354605 prot_G00579 [chloroplast] + 0.00334461 prot_G00816 [chloroplast] + 0.00747528 prot_G01199 [chloroplast] + 0.0106338 prot_G01365 [chloroplast] + 0.0118793 prot_G01589 [chloroplast] + 0.0170967 prot_G01639 [chloroplast] + 0.0266649 prot_G01698 [chloroplast] + 0.0033811 prot_G01722 [chloroplast] + 0.0144323 prot_P56761 [chloroplast] + 0.00342562 prot_P56779 [chloroplast] + 0.00150243 prot_P56781 [chloroplast] + 0.0025454 prot_P56782 [chloroplast] + 0.00239724 prot_P56790 [chloroplast] + 0.00163125 prot_P60129 [chloroplast] + 0.00139477 prot_P61839 [chloroplast] + 0.00161446 prot_P62095 [chloroplast] + 0.00152104 prot_P62100 [chloroplast] + 0.00138054 prot_P62109 [chloroplast] + 0.00172321 prot_P62113 [chloroplast] -> O2, oxygen [chloroplast] + 4 H+, proton [thylakoidLumen] + 2 Plastoquinol-9 [chloroplast]
   Genes: ATTanz_1_CG10300 and ATTanz_1_CG10540 and ATTanz_1_CG10930 and ATTanz_1_CG11460 and ATTanz_1_1G15490 and ATTanz_1_1G42390 and ATTanz_1_1G59910 and ATTanz_1_1G70640 and ATTanz_1_2G14190 and ATTanz_1_2G29960 and ATTanz_1_3G30260 and ATTanz_1_4G14150 and ATTanz_1_5G66040 and AtCg00070 and AtCg00080 and AtCg00220 and AtCg00270 and AtCg00300 and AtCg00550 and AtCg00560 and AtCg00570 and AtCg00580 and AtCg00690 and AtCg00700
   KEGG R09503; MetaNetX MNXR112923

2032. photosystem II, EC 1.10.3.9
   2 H2O, water [chloroplast] + 4 H+, proton [chloroplast] + 4 Photon [chloroplast] + 2 Plastoquinone-9 [chloroplast] + 0.00847227 prot_G00024 [chloroplast] + 0.00585607 prot_G00137 [chloroplast] + 0.00852701 prot_G00232 [chloroplast] + 0.0043989 prot_G00284 [chloroplast] + 0.00411388 prot_G00503 [chloroplast] + 0.00354605 prot_G00579 [chloroplast] + 0.00334461 prot_G00816 [chloroplast] + 0.00747528 prot_G01199 [chloroplast] + 0.0106338 prot_G01365 [chloroplast] + 0.0118793 prot_G01589 [chloroplast] + 0.0170967 prot_G01639 [chloroplast] + 0.0033811 prot_G01684 [chloroplast] + 0.014829 prot_G01779 [chloroplast] + 0.0144323 prot_P56761 [chloroplast] + 0.00342562 prot_P56779 [chloroplast] + 0.00150243 prot_P56781 [chloroplast] + 0.0025454 prot_P56782 [chloroplast] + 0.00239724 prot_P56790 [chloroplast] + 0.00163125 prot_P60129 [chloroplast] + 0.00139477 prot_P61839 [chloroplast] + 0.00161446 prot_P62095 [chloroplast] + 0.00152104 prot_P62100 [chloroplast] + 0.00138054 prot_P62109 [chloroplast] + 0.00172321 prot_P62113 [chloroplast] -> O2, oxygen [chloroplast] + 4 H+, proton [thylakoidLumen] + 2 Plastoquinol-9 [chloroplast]
   Genes: ATTanz_1_CG10300 and ATTanz_1_CG10430 and ATTanz_1_CG10930 and ATTanz_1_CG11570 and ATTanz_1_1G15490 and ATTanz_1_1G42390 and ATTanz_1_1G59910 and ATTanz_1_1G70640 and ATTanz_1_2G14190 and ATTanz_1_2G29960 and ATTanz_1_3G30260 and ATTanz_1_4G14150 and ATTanz_1_5G66040 and AtCg00070 and AtCg00080 and AtCg00220 and AtCg00270 and AtCg00300 and AtCg00550 and AtCg00560 and AtCg00570 and AtCg00580 and AtCg00690 and AtCg00700
   KEGG R09503; MetaNetX MNXR112923

2033. photosystem II, EC 1.10.3.9
   2 H2O, water [chloroplast] + 4 H+, proton [chloroplast] + 4 Photon [chloroplast] + 2 Plastoquinone-9 [chloroplast] + 0.00847227 prot_G00024 [chloroplast] + 0.00585607 prot_G00137 [chloroplast] + 0.00852701 prot_G00232 [chloroplast] + 0.0043989 prot_G00284 [chloroplast] + 0.00411388 prot_G00503 [chloroplast] + 0.00354605 prot_G00579 [chloroplast] + 0.00334461 prot_G00816 [chloroplast] + 0.00747528 prot_G01199 [chloroplast] + 0.0106338 prot_G01365 [chloroplast] + 0.0170967 prot_G01639 [chloroplast] + 0.0033811 prot_G01684 [chloroplast] + 0.0266649 prot_G01698 [chloroplast] + 0.0118793 prot_G01706 [chloroplast] + 0.0144323 prot_P56761 [chloroplast] + 0.00342562 prot_P56779 [chloroplast] + 0.00150243 prot_P56781 [chloroplast] + 0.0025454 prot_P56782 [chloroplast] + 0.00239724 prot_P56790 [chloroplast] + 0.00163125 prot_P60129 [chloroplast] + 0.00139477 prot_P61839 [chloroplast] + 0.00161446 prot_P62095 [chloroplast] + 0.00152104 prot_P62100 [chloroplast] + 0.00138054 prot_P62109 [chloroplast] + 0.00172321 prot_P62113 [chloroplast] -> O2, oxygen [chloroplast] + 4 H+, proton [thylakoidLumen] + 2 Plastoquinol-9 [chloroplast]
   Genes: ATTanz_1_CG10190 and ATTanz_1_CG10540 and ATTanz_1_CG10930 and ATTanz_1_CG11570 and ATTanz_1_1G15490 and ATTanz_1_1G42390 and ATTanz_1_1G59910 and ATTanz_1_1G70640 and ATTanz_1_2G14190 and ATTanz_1_2G29960 and ATTanz_1_3G30260 and ATTanz_1_4G14150 and ATTanz_1_5G66040 and AtCg00070 and AtCg00080 and AtCg00220 and AtCg00270 and AtCg00300 and AtCg00550 and AtCg00560 and AtCg00570 and AtCg00580 and AtCg00690 and AtCg00700
   KEGG R09503; MetaNetX MNXR112923

2034. photosystem II, EC 1.10.3.9
   2 H2O, water [chloroplast] + 4 H+, proton [chloroplast] + 4 Photon [chloroplast] + 2 Plastoquinone-9 [chloroplast] + 0.00847227 prot_G00024 [chloroplast] + 0.00585607 prot_G00137 [chloroplast] + 0.00852701 prot_G00232 [chloroplast] + 0.0043989 prot_G00284 [chloroplast] + 0.00411388 prot_G00503 [chloroplast] + 0.00354605 prot_G00579 [chloroplast] + 0.00334461 prot_G00816 [chloroplast] + 0.00747528 prot_G01199 [chloroplast] + 0.0106338 prot_G01365 [chloroplast] + 0.0033811 prot_G01664 [chloroplast] + 0.0118793 prot_G01706 [chloroplast] + 0.0167511 prot_G01767 [chloroplast] + 0.014829 prot_G01779 [chloroplast] + 0.0144323 prot_P56761 [chloroplast] + 0.00342562 prot_P56779 [chloroplast] + 0.00150243 prot_P56781 [chloroplast] + 0.0025454 prot_P56782 [chloroplast] + 0.00239724 prot_P56790 [chloroplast] + 0.00163125 prot_P60129 [chloroplast] + 0.00139477 prot_P61839 [chloroplast] + 0.00161446 prot_P62095 [chloroplast] + 0.00152104 prot_P62100 [chloroplast] + 0.00138054 prot_P62109 [chloroplast] + 0.00172321 prot_P62113 [chloroplast] -> O2, oxygen [chloroplast] + 4 H+, proton [thylakoidLumen] + 2 Plastoquinol-9 [chloroplast]
   Genes: ATTanz_1_CG10190 and ATTanz_1_CG10430 and ATTanz_1_CG11260 and ATTanz_1_CG11350 and ATTanz_1_1G15490 and ATTanz_1_1G42390 and ATTanz_1_1G59910 and ATTanz_1_1G70640 and ATTanz_1_2G14190 and ATTanz_1_2G29960 and ATTanz_1_3G30260 and ATTanz_1_4G14150 and ATTanz_1_5G66040 and AtCg00070 and AtCg00080 and AtCg00220 and AtCg00270 and AtCg00300 and AtCg00550 and AtCg00560 and AtCg00570 and AtCg00580 and AtCg00690 and AtCg00700
   KEGG R09503; MetaNetX MNXR112923

2035. photosystem II, EC 1.10.3.9
   2 H2O, water [chloroplast] + 4 H+, proton [chloroplast] + 4 Photon [chloroplast] + 2 Plastoquinone-9 [chloroplast] + 0.00847227 prot_G00024 [chloroplast] + 0.00585607 prot_G00137 [chloroplast] + 0.00852701 prot_G00232 [chloroplast] + 0.0043989 prot_G00284 [chloroplast] + 0.00411388 prot_G00503 [chloroplast] + 0.00354605 prot_G00579 [chloroplast] + 0.00334461 prot_G00816 [chloroplast] + 0.00721216 prot_G01079 [chloroplast] + 0.0106338 prot_G01365 [chloroplast] + 0.0170967 prot_G01601 [chloroplast] + 0.0033811 prot_G01636 [chloroplast] + 0.0118793 prot_G01761 [chloroplast] + 0.014829 prot_G01779 [chloroplast] + 0.0144323 prot_P56761 [chloroplast] + 0.00342562 prot_P56779 [chloroplast] + 0.00150243 prot_P56781 [chloroplast] + 0.0025454 prot_P56782 [chloroplast] + 0.00239724 prot_P56790 [chloroplast] + 0.00163125 prot_P60129 [chloroplast] + 0.00139477 prot_P61839 [chloroplast] + 0.00161446 prot_P62095 [chloroplast] + 0.00152104 prot_P62100 [chloroplast] + 0.00138054 prot_P62109 [chloroplast] + 0.00172321 prot_P62113 [chloroplast] -> O2, oxygen [chloroplast] + 4 H+, proton [thylakoidLumen] + 2 Plastoquinol-9 [chloroplast]
   Genes: ATTanz_1_CG10430 and ATTanz_1_CG11030 and ATTanz_1_CG11040 and ATTanz_1_CG12230 and ATTanz_1_1G15490 and ATTanz_1_1G42390 and ATTanz_1_1G59910 and ATTanz_1_1G70640 and ATTanz_1_2G14190 and ATTanz_1_2G29960 and ATTanz_1_3G30260 and ATTanz_1_4G28350 and ATTanz_1_5G66040 and AtCg00070 and AtCg00080 and AtCg00220 and AtCg00270 and AtCg00300 and AtCg00550 and AtCg00560 and AtCg00570 and AtCg00580 and AtCg00690 and AtCg00700
   KEGG R09503; MetaNetX MNXR112923

2036. photosystem II, EC 1.10.3.9
   2 H2O, water [chloroplast] + 4 H+, proton [chloroplast] + 4 Photon [chloroplast] + 2 Plastoquinone-9 [chloroplast] + 0.00847227 prot_G00024 [chloroplast] + 0.00585607 prot_G00137 [chloroplast] + 0.00852701 prot_G00232 [chloroplast] + 0.0043989 prot_G00284 [chloroplast] + 0.00411388 prot_G00503 [chloroplast] + 0.00354605 prot_G00579 [chloroplast] + 0.00334461 prot_G00816 [chloroplast] + 0.00747528 prot_G01199 [chloroplast] + 0.0106338 prot_G01365 [chloroplast] + 0.0170967 prot_G01673 [chloroplast] + 0.0118793 prot_G01706 [chloroplast] + 0.0033811 prot_G01765 [chloroplast] + 0.014829 prot_G01779 [chloroplast] + 0.0144323 prot_P56761 [chloroplast] + 0.00342562 prot_P56779 [chloroplast] + 0.00150243 prot_P56781 [chloroplast] + 0.0025454 prot_P56782 [chloroplast] + 0.00239724 prot_P56790 [chloroplast] + 0.00163125 prot_P60129 [chloroplast] + 0.00139477 prot_P61839 [chloroplast] + 0.00161446 prot_P62095 [chloroplast] + 0.00152104 prot_P62100 [chloroplast] + 0.00138054 prot_P62109 [chloroplast] + 0.00172321 prot_P62113 [chloroplast] -> O2, oxygen [chloroplast] + 4 H+, proton [thylakoidLumen] + 2 Plastoquinol-9 [chloroplast]
   Genes: ATTanz_1_CG10190 and ATTanz_1_CG10430 and ATTanz_1_CG11250 and ATTanz_1_CG11360 and ATTanz_1_1G15490 and ATTanz_1_1G42390 and ATTanz_1_1G59910 and ATTanz_1_1G70640 and ATTanz_1_2G14190 and ATTanz_1_2G29960 and ATTanz_1_3G30260 and ATTanz_1_4G14150 and ATTanz_1_5G66040 and AtCg00070 and AtCg00080 and AtCg00220 and AtCg00270 and AtCg00300 and AtCg00550 and AtCg00560 and AtCg00570 and AtCg00580 and AtCg00690 and AtCg00700
   KEGG R09503; MetaNetX MNXR112923

2037. photosystem II, EC 1.10.3.9
   2 H2O, water [chloroplast] + 4 H+, proton [chloroplast] + 4 Photon [chloroplast] + 2 Plastoquinone-9 [chloroplast] + 0.00847227 prot_G00024 [chloroplast] + 0.00585607 prot_G00137 [chloroplast] + 0.00852701 prot_G00232 [chloroplast] + 0.0043989 prot_G00284 [chloroplast] + 0.00411388 prot_G00503 [chloroplast] + 0.00354605 prot_G00579 [chloroplast] + 0.00334461 prot_G00816 [chloroplast] + 0.00747528 prot_G01199 [chloroplast] + 0.0106338 prot_G01365 [chloroplast] + 0.0118793 prot_G01706 [chloroplast] + 0.0170967 prot_G01731 [chloroplast] + 0.0033811 prot_G01740 [chloroplast] + 0.014829 prot_G01779 [chloroplast] + 0.0144323 prot_P56761 [chloroplast] + 0.00342562 prot_P56779 [chloroplast] + 0.00150243 prot_P56781 [chloroplast] + 0.0025454 prot_P56782 [chloroplast] + 0.00239724 prot_P56790 [chloroplast] + 0.00163125 prot_P60129 [chloroplast] + 0.00139477 prot_P61839 [chloroplast] + 0.00161446 prot_P62095 [chloroplast] + 0.00152104 prot_P62100 [chloroplast] + 0.00138054 prot_P62109 [chloroplast] + 0.00172321 prot_P62113 [chloroplast] -> O2, oxygen [chloroplast] + 4 H+, proton [thylakoidLumen] + 2 Plastoquinol-9 [chloroplast]
   Genes: ATTanz_1_CG10190 and ATTanz_1_CG10430 and ATTanz_1_CG11160 and ATTanz_1_CG11450 and ATTanz_1_1G15490 and ATTanz_1_1G42390 and ATTanz_1_1G59910 and ATTanz_1_1G70640 and ATTanz_1_2G14190 and ATTanz_1_2G29960 and ATTanz_1_3G30260 and ATTanz_1_4G14150 and ATTanz_1_5G66040 and AtCg00070 and AtCg00080 and AtCg00220 and AtCg00270 and AtCg00300 and AtCg00550 and AtCg00560 and AtCg00570 and AtCg00580 and AtCg00690 and AtCg00700
   KEGG R09503; MetaNetX MNXR112923

2038. photosystem II, EC 1.10.3.9
   2 H2O, water [chloroplast] + 4 H+, proton [chloroplast] + 4 Photon [chloroplast] + 2 Plastoquinone-9 [chloroplast] + 0.00847227 prot_G00024 [chloroplast] + 0.00585607 prot_G00137 [chloroplast] + 0.00852701 prot_G00232 [chloroplast] + 0.0043989 prot_G00284 [chloroplast] + 0.00411388 prot_G00503 [chloroplast] + 0.00354605 prot_G00579 [chloroplast] + 0.00334461 prot_G00816 [chloroplast] + 0.00747528 prot_G01199 [chloroplast] + 0.0106338 prot_G01365 [chloroplast] + 0.0118793 prot_G01706 [chloroplast] + 0.0170967 prot_G01717 [chloroplast] + 0.0033811 prot_G01722 [chloroplast] + 0.014829 prot_G01779 [chloroplast] + 0.0144323 prot_P56761 [chloroplast] + 0.00342562 prot_P56779 [chloroplast] + 0.00150243 prot_P56781 [chloroplast] + 0.0025454 prot_P56782 [chloroplast] + 0.00239724 prot_P56790 [chloroplast] + 0.00163125 prot_P60129 [chloroplast] + 0.00139477 prot_P61839 [chloroplast] + 0.00161446 prot_P62095 [chloroplast] + 0.00152104 prot_P62100 [chloroplast] + 0.00138054 prot_P62109 [chloroplast] + 0.00172321 prot_P62113 [chloroplast] -> O2, oxygen [chloroplast] + 4 H+, proton [thylakoidLumen] + 2 Plastoquinol-9 [chloroplast]
   Genes: ATTanz_1_CG10190 and ATTanz_1_CG10430 and ATTanz_1_CG11150 and ATTanz_1_CG11460 and ATTanz_1_1G15490 and ATTanz_1_1G42390 and ATTanz_1_1G59910 and ATTanz_1_1G70640 and ATTanz_1_2G14190 and ATTanz_1_2G29960 and ATTanz_1_3G30260 and ATTanz_1_4G14150 and ATTanz_1_5G66040 and AtCg00070 and AtCg00080 and AtCg00220 and AtCg00270 and AtCg00300 and AtCg00550 and AtCg00560 and AtCg00570 and AtCg00580 and AtCg00690 and AtCg00700
   KEGG R09503; MetaNetX MNXR112923

2039. photosystem II, EC 1.10.3.9
   2 H2O, water [chloroplast] + 4 H+, proton [chloroplast] + 4 Photon [chloroplast] + 2 Plastoquinone-9 [chloroplast] + 0.00847227 prot_G00024 [chloroplast] + 0.00585607 prot_G00137 [chloroplast] + 0.00852701 prot_G00232 [chloroplast] + 0.0043989 prot_G00284 [chloroplast] + 0.00411388 prot_G00503 [chloroplast] + 0.00354605 prot_G00579 [chloroplast] + 0.00334461 prot_G00816 [chloroplast] + 0.00747528 prot_G01199 [chloroplast] + 0.0106338 prot_G01365 [chloroplast] + 0.0170967 prot_G01601 [chloroplast] + 0.0033811 prot_G01684 [chloroplast] + 0.0266649 prot_G01696 [chloroplast] + 0.0118793 prot_G01726 [chloroplast] + 0.0144323 prot_P56761 [chloroplast] + 0.00342562 prot_P56779 [chloroplast] + 0.00150243 prot_P56781 [chloroplast] + 0.0025454 prot_P56782 [chloroplast] + 0.00239724 prot_P56790 [chloroplast] + 0.00163125 prot_P60129 [chloroplast] + 0.00139477 prot_P61839 [chloroplast] + 0.00161446 prot_P62095 [chloroplast] + 0.00152104 prot_P62100 [chloroplast] + 0.00138054 prot_P62109 [chloroplast] + 0.00172321 prot_P62113 [chloroplast] -> O2, oxygen [chloroplast] + 4 H+, proton [thylakoidLumen] + 2 Plastoquinol-9 [chloroplast]
   Genes: ATTanz_1_CG10040 and ATTanz_1_CG10590 and ATTanz_1_CG11030 and ATTanz_1_CG11570 and ATTanz_1_1G15490 and ATTanz_1_1G42390 and ATTanz_1_1G59910 and ATTanz_1_1G70640 and ATTanz_1_2G14190 and ATTanz_1_2G29960 and ATTanz_1_3G30260 and ATTanz_1_4G14150 and ATTanz_1_5G66040 and AtCg00070 and AtCg00080 and AtCg00220 and AtCg00270 and AtCg00300 and AtCg00550 and AtCg00560 and AtCg00570 and AtCg00580 and AtCg00690 and AtCg00700
   KEGG R09503; MetaNetX MNXR112923

2040. photosystem II, EC 1.10.3.9
   2 H2O, water [chloroplast] + 4 H+, proton [chloroplast] + 4 Photon [chloroplast] + 2 Plastoquinone-9 [chloroplast] + 0.00847227 prot_G00024 [chloroplast] + 0.00585607 prot_G00137 [chloroplast] + 0.00852701 prot_G00232 [chloroplast] + 0.0043989 prot_G00284 [chloroplast] + 0.00411388 prot_G00503 [chloroplast] + 0.00354605 prot_G00579 [chloroplast] + 0.00334461 prot_G00816 [chloroplast] + 0.00747528 prot_G01199 [chloroplast] + 0.0106338 prot_G01365 [chloroplast] + 0.0118793 prot_G01589 [chloroplast] + 0.0033811 prot_G01636 [chloroplast] + 0.0170967 prot_G01731 [chloroplast] + 0.014829 prot_G01779 [chloroplast] + 0.0144323 prot_P56761 [chloroplast] + 0.00342562 prot_P56779 [chloroplast] + 0.00150243 prot_P56781 [chloroplast] + 0.0025454 prot_P56782 [chloroplast] + 0.00239724 prot_P56790 [chloroplast] + 0.00163125 prot_P60129 [chloroplast] + 0.00139477 prot_P61839 [chloroplast] + 0.00161446 prot_P62095 [chloroplast] + 0.00152104 prot_P62100 [chloroplast] + 0.00138054 prot_P62109 [chloroplast] + 0.00172321 prot_P62113 [chloroplast] -> O2, oxygen [chloroplast] + 4 H+, proton [thylakoidLumen] + 2 Plastoquinol-9 [chloroplast]
   Genes: ATTanz_1_CG10300 and ATTanz_1_CG10430 and ATTanz_1_CG11040 and ATTanz_1_CG11450 and ATTanz_1_1G15490 and ATTanz_1_1G42390 and ATTanz_1_1G59910 and ATTanz_1_1G70640 and ATTanz_1_2G14190 and ATTanz_1_2G29960 and ATTanz_1_3G30260 and ATTanz_1_4G14150 and ATTanz_1_5G66040 and AtCg00070 and AtCg00080 and AtCg00220 and AtCg00270 and AtCg00300 and AtCg00550 and AtCg00560 and AtCg00570 and AtCg00580 and AtCg00690 and AtCg00700
   KEGG R09503; MetaNetX MNXR112923

2041. photosystem II, EC 1.10.3.9
   2 H2O, water [chloroplast] + 4 H+, proton [chloroplast] + 4 Photon [chloroplast] + 2 Plastoquinone-9 [chloroplast] + 0.00847227 prot_G00024 [chloroplast] + 0.00585607 prot_G00137 [chloroplast] + 0.00852701 prot_G00232 [chloroplast] + 0.0043989 prot_G00284 [chloroplast] + 0.00411388 prot_G00503 [chloroplast] + 0.00354605 prot_G00579 [chloroplast] + 0.00334461 prot_G00816 [chloroplast] + 0.00747528 prot_G01199 [chloroplast] + 0.0106338 prot_G01365 [chloroplast] + 0.0118793 prot_G01589 [chloroplast] + 0.0170967 prot_G01601 [chloroplast] + 0.0033811 prot_G01722 [chloroplast] + 0.014829 prot_G01779 [chloroplast] + 0.0144323 prot_P56761 [chloroplast] + 0.00342562 prot_P56779 [chloroplast] + 0.00150243 prot_P56781 [chloroplast] + 0.0025454 prot_P56782 [chloroplast] + 0.00239724 prot_P56790 [chloroplast] + 0.00163125 prot_P60129 [chloroplast] + 0.00139477 prot_P61839 [chloroplast] + 0.00161446 prot_P62095 [chloroplast] + 0.00152104 prot_P62100 [chloroplast] + 0.00138054 prot_P62109 [chloroplast] + 0.00172321 prot_P62113 [chloroplast] -> O2, oxygen [chloroplast] + 4 H+, proton [thylakoidLumen] + 2 Plastoquinol-9 [chloroplast]
   Genes: ATTanz_1_CG10300 and ATTanz_1_CG10430 and ATTanz_1_CG11030 and ATTanz_1_CG11460 and ATTanz_1_1G15490 and ATTanz_1_1G42390 and ATTanz_1_1G59910 and ATTanz_1_1G70640 and ATTanz_1_2G14190 and ATTanz_1_2G29960 and ATTanz_1_3G30260 and ATTanz_1_4G14150 and ATTanz_1_5G66040 and AtCg00070 and AtCg00080 and AtCg00220 and AtCg00270 and AtCg00300 and AtCg00550 and AtCg00560 and AtCg00570 and AtCg00580 and AtCg00690 and AtCg00700
   KEGG R09503; MetaNetX MNXR112923

Subsystem: Lightreactions